Pathway: Biosynthesis of nucleotide sugars - Weissella viridescens
KEGG pathway wvr01250
Organism: Weissella viridescens (Prokaryotes > Bacteria > Bacilli > Weissella)
Derived from the reference map by orthology, which does not show that the pathway is active here.
Class: Pathway map

UDP-MurNAc biosynthesis, Fru-6P => UDP-MurNAc (module M00995, complete in this genome):
(1) D-Fructose 6-phosphate => D-Glucosamine 6-phosphate. L-Glutamine + D-Fructose 6-phosphate <=> L-Glutamate + D-Glucosamine 6-phosphate (R00768, EC 2.6.1.16). Catalysed by glutamine---fructose-6-phosphate transaminase (isomerizing): glmS (IE337_05320).
(2) D-Glucosamine 6-phosphate => alpha-D-Glucosamine 1-phosphate. alpha-D-Glucosamine 1-phosphate <=> D-Glucosamine 6-phosphate (R02060, EC 5.4.2.10). Catalysed by phosphoglucosamine mutase: IE337_06340.
(3) alpha-D-Glucosamine 1-phosphate => N-Acetyl-alpha-D-glucosamine 1-phosphate. Acetyl-CoA + alpha-D-Glucosamine 1-phosphate <=> CoA + N-Acetyl-alpha-D-glucosamine 1-phosphate (R05332, EC 2.3.1.157). Catalysed by bifunctional UDP-N-acetylglucosamine pyrophosphorylase / glucosamine-1-phosphate N-acetyltransferase: glmU (IE337_07225).
(4) N-Acetyl-alpha-D-glucosamine 1-phosphate => UDP-N-acetyl-alpha-D-glucosamine. UTP + N-Acetyl-alpha-D-glucosamine 1-phosphate <=> Diphosphate + UDP-N-acetyl-alpha-D-glucosamine (R00416, EC 2.7.7.23). Catalysed by bifunctional UDP-N-acetylglucosamine pyrophosphorylase / glucosamine-1-phosphate N-acetyltransferase: glmU.
(5) UDP-N-acetyl-alpha-D-glucosamine => UDP-N-acetyl-3-(1-carboxyvinyl)-D-glucosamine. Phosphoenolpyruvate + UDP-N-acetyl-alpha-D-glucosamine <=> UDP-N-acetyl-3-(1-carboxyvinyl)-D-glucosamine + Orthophosphate (R00660, EC 2.5.1.7). Catalysed by UDP-N-acetylglucosamine 1-carboxyvinyltransferase: IE337_07135.
(6) UDP-N-acetyl-3-(1-carboxyvinyl)-D-glucosamine => UDP-N-acetylmuramate. UDP-N-acetylmuramate + NAD+ <=> UDP-N-acetyl-3-(1-carboxyvinyl)-D-glucosamine + NADH + H+ (R03191, EC 1.3.1.98). Catalysed by UDP-N-acetylmuramate dehydrogenase: murB (IE337_06360). Alternatively: UDP-N-acetylmuramate + NADP+ <=> UDP-N-acetyl-3-(1-carboxyvinyl)-D-glucosamine + NADPH + H+ (R03192, EC 1.3.1.98). Catalysed by UDP-N-acetylmuramate dehydrogenase: murB.

UDP-Glc biosynthesis, Glc => UDP-Glc (module M00549, complete in this genome):
(1) alpha-D-Glucose => alpha-D-Glucose 6-phosphate. ATP + alpha-D-Glucose <=> ADP + alpha-D-Glucose 6-phosphate (R01786, EC 2.7.1.2). Catalysed by glucokinase: IE337_01565.
(2) alpha-D-Glucose 6-phosphate => D-Glucose 1-phosphate. D-Glucose 1-phosphate <=> alpha-D-Glucose 6-phosphate (R00959, EC 5.4.2.2). Catalysed by phosphoglucomutase: IE337_05955.
(3) D-Glucose 1-phosphate => UDP-glucose. UTP + D-Glucose 1-phosphate <=> Diphosphate + UDP-glucose (R00289, EC 2.7.7.9). Catalysed by UTP--glucose-1-phosphate uridylyltransferase: galU (IE337_06445).

UDP-Galf biosynthesis, UDP-Glc => UDP-Galf (module M01004, complete in this genome):
(1) UDP-glucose <=> UDP-alpha-D-galactose (R00291, EC 5.1.3.2). Catalysed by UDP-glucose 4-epimerase: galE (IE337_00870).
(2) UDP-alpha-D-galactose <=> UDP-alpha-D-galactofuranose (R00505, EC 5.4.99.9). Catalysed by UDP-galactopyranose mutase: glf (IE337_05960).

Further reactions:
  D-Fructose 6-phosphate <=> D-Mannose 6-phosphate. D-Mannose 6-phosphate <=> D-Fructose 6-phosphate (R00772, EC 5.3.1.8). Catalysed by mannose-6-phosphate isomerase: manA (IE337_00620).
  alpha-D-Glucose 6-phosphate <=> D-Fructose 6-phosphate (R13199, EC 5.3.1.9). Catalysed by glucose-6-phosphate isomerase: IE337_06545.
  UDP-L-arabinose <=> UDP-L-arabinofuranose (R09009, EC 5.4.99.9). Catalysed by UDP-galactopyranose mutase: glf.
  D-Fructose => D-Fructose 6-phosphate. ATP + D-Fructose <=> ADP + D-Fructose 6-phosphate (R00760, EC 2.7.1.4). Catalysed by fructokinase: IE337_03715.

Modules complete in this genome:
  UDP-Glc biosynthesis, Glc => UDP-Glc (M00549)
  UDP-GlcNAc biosynthesis, prokaryotes, Fru-6P => UDP-GlcNAc (M00909)
  UDP-MurNAc biosynthesis, Fru-6P => UDP-MurNAc (M00995)
  UDP-Galf biosynthesis, UDP-Glc => UDP-Galf (M01004)
